One subsystem of 2702.445 (emmamglass/bacterialvaginosis_interactions), a genome-scale metabolic model of Gardnerella vaginalis: 4 reactions and 4 genes.
The model file names no subsystems; reactions are grouped by the subsystem or pathway that their identifiers have in BiGG, VMH, KEGG or MetaCyc, so a group may be only a fragment of its pathway.
Identifiers like gvg:HMPREF0421_20527 are KEGG genes, often of other species, which seem to stand in for this genome's matching genes.

1. 2-Hydroxybutyrate:NAD+ oxidoreductase, EC 1.1.1.27
   2-Hydroxybutyrate + NAD ⇌ NADH + H+ + 2-Oxobutyrate  (cytosol)
   Genes: gvg:HMPREF0421_20527 or gva:HMPREF0424_0663

2. 2-Oxobutanoate formate lyase, EC 2.3.1.-, 2.3.1.54
   CoA + 2-Oxobutyrate ⇌ Propionyl-CoA + Formate  (cytosol)
   Genes: gvg:HMPREF0421_20633

3. Propane-1,2-diol:NAD+ oxidoreductase, EC 1.1.1.77
   1,2-Propanediol + NAD ⇌ NADH + H+ + L-Lactaldehyde  (cytosol)
   Genes: gvh:HMPREF9231_0868

4. Malonyl-Coa:Pyruvate Carboxytransferase, EC 2.1.3.1
   Pyruvate + Malonyl-CoA ⇌ Oxaloacetate + Acetyl-CoA  (cytosol)

Genes: gvg:HMPREF0421_20633, gvg:HMPREF0421_20527, gva:HMPREF0424_0663, gvh:HMPREF9231_0868

Subsystem: Propanoate metabolism